P_copri_DSM18205 (cumbof/muODE): L-arabinose degradation I
Organism: an organism or community that the file does not name
4 reactions and 2 genes.

reaction | equation | compartment | EC | gene rule | PMID
L-Arabinose aldose-ketose-isomerase | L-Arabinose <=> L-Ribulose | cytosol | 5.3.1.4 | NZ_GG662012_1_95 | -
L-Arabinose aldose-ketose-isomerase | beta-L-Arabinose <=> L-Ribulose | cytosol | 5.3.1.4 | NZ_GG662012_1_95 | -
L-Arabinose aldose-ketose-isomerase | alpha-L-Arabinose <=> L-Ribulose | cytosol | 5.3.1.4 | NZ_GG662012_1_95 | -
L-ribulose-5-phosphate 4-epimerase | L-ribulose-5-phosphate <=> D-Xylulose5-phosphate | cytosol | 5.1.3.4 | NZ_GG662012_1_94 | -